One subsystem of AGORA2 Salmonella enterica subsp enterica serovar Montevideo str 42N, a genome-scale metabolic model of Salmonella enterica subsp enterica serovar Montevideo str 42N, version 2.01: 4 reactions and 6 genes.

1. Adenine Phosphoribosyltransferase, EC 2.4.2.7, 2.4.2.8
   Adenine + 5-Phospho-alpha-D-ribose 1-diphosphate -> AMP + Diphosphate  (cytosol)
   Genes: WP_000127350.1 or SEEM42N_RS25740

2. Guanine Phosphoribosyltransferase, EC 2.4.2.22, 2.4.2.7, 2.4.2.8
   Guanine + 5-Phospho-alpha-D-ribose 1-diphosphate -> GMP + Diphosphate  (cytosol)
   Genes: SEEM42N_RS45775 or SEEM42N_RS30450

3. Hypoxanthine Phosphoribosyltransferase (Hypoxanthine), EC 2.4.2.8
   Hypoxanthine + 5-Phospho-alpha-D-ribose 1-diphosphate -> IMP + Diphosphate  (cytosol)
   Genes: SEEM42N_RS45775

4. uracil phosphoribosyltransferase, EC 2.4.2.9
   5-Phospho-alpha-D-ribose 1-diphosphate + uracil -> Diphosphate + UMP  (cytosol)
   Genes: (SEEM42N_RS35690 or WP_000706208.1) and unknown gene

Subsystem: Nucleotide salvage pathway